# Biotin metabolism - Francisella tularensis subsp. holarctica F92
KEGG pathway fts00780
Organism: Francisella tularensis subsp. holarctica F92 (Prokaryotes > Bacteria > other Gammaproteobacteria > Francisella)
Projected from a reference pathway through KEGG orthologs, so not all of it need apply to this organism.
Only part of this genome's gene assignments is listed here.
Class: Metabolism > Metabolism of cofactors and vitamins

[Pimeloyl-ACP biosynthesis, BioC-BioH pathway, malonyl-ACP => pimeloyl-ACP (module M00572, complete in this genome)]
1) Malonyl-[acyl-carrier protein] => Malonyl-[acp] methyl ester. Reaction R09543.
2) Malonyl-[acp] methyl ester => 3-Ketoglutaryl-[acp] methyl ester. Malonyl-[acp] methyl ester + Malonyl-[acyl-carrier protein] <=> 3-Ketoglutaryl-[acp] methyl ester + CO2 + Acyl-carrier protein (R10115, EC 2.3.1.179). Catalysed by 3-oxoacyl-[acyl-carrier-protein] synthase II: F92_06290.
3) 3-Ketoglutaryl-[acp] methyl ester => 3-Hydroxyglutaryl-[acp] methyl ester. 3-Ketoglutaryl-[acp] methyl ester + NADPH + H+ <=> 3-Hydroxyglutaryl-[acp] methyl ester + NADP+ (R10116, EC 1.1.1.100). Catalysed by 3-oxoacyl-[acyl-carrier protein] reductase: F92_06300.
4) 3-Hydroxyglutaryl-[acp] methyl ester => Enoylglutaryl-[acp] methyl ester. 3-Hydroxyglutaryl-[acp] methyl ester <=> Enoylglutaryl-[acp] methyl ester + H2O (R10117, EC 4.2.1.59). Catalysed by 3-hydroxyacyl-[acyl-carrier-protein] dehydratase: fabZ (F92_02940).
5) Enoylglutaryl-[acp] methyl ester => Glutaryl-[acp] methyl ester. Enoylglutaryl-[acp] methyl ester + NADPH + H+ <=> Glutaryl-[acp] methyl ester + NADP+ (R10118, EC 1.3.1.10). Catalysed by enoyl-[acyl-carrier protein] reductase I: F92_08030.
6) Glutaryl-[acp] methyl ester => 3-Ketopimeloyl-[acp] methyl ester. Glutaryl-[acp] methyl ester + Malonyl-[acyl-carrier protein] <=> 3-Ketopimeloyl-[acp] methyl ester + CO2 + Acyl-carrier protein (R10119, EC 2.3.1.179). Catalysed by 3-oxoacyl-[acyl-carrier-protein] synthase II: F92_06290.
7) 3-Ketopimeloyl-[acp] methyl ester => 3-Hydroxypimeloyl-[acp] methyl ester. 3-Ketopimeloyl-[acp] methyl ester + NADPH + H+ <=> 3-Hydroxypimeloyl-[acp] methyl ester + NADP+ (R10120, EC 1.1.1.100). Catalysed by 3-oxoacyl-[acyl-carrier protein] reductase: F92_06300.
8) 3-Hydroxypimeloyl-[acp] methyl ester => Enoylpimeloyl-[acp] methyl ester. 3-Hydroxypimeloyl-[acp] methyl ester <=> Enoylpimeloyl-[acp] methyl ester + H2O (R10121, EC 4.2.1.59). Catalysed by 3-hydroxyacyl-[acyl-carrier-protein] dehydratase: fabZ.
9) Enoylpimeloyl-[acp] methyl ester => Pimeloyl-[acyl-carrier protein] methyl ester. Enoylpimeloyl-[acp] methyl ester + NADPH + H+ <=> Pimeloyl-[acyl-carrier protein] methyl ester + NADP+ (R10122, EC 1.3.1.10). Catalysed by enoyl-[acyl-carrier protein] reductase I: F92_08030.
10) Pimeloyl-[acyl-carrier protein] methyl ester => Pimeloyl-[acyl-carrier protein]. Pimeloyl-[acyl-carrier protein] methyl ester + H2O <=> Pimeloyl-[acyl-carrier protein] + Methanol (R09725, EC 3.1.1.85). Catalysed by pimeloyl-[acyl-carrier protein] methyl ester esterase: F92_07025.

[Biotin biosynthesis, pimeloyl-ACP/CoA => biotin (module M00123, complete in this genome)]
1) Pimeloyl-[acyl-carrier protein] => 8-Amino-7-oxononanoate. Pimeloyl-[acyl-carrier protein] + L-Alanine <=> 8-Amino-7-oxononanoate + Acyl-carrier protein + CO2 (R10124, EC 2.3.1.47). Catalysed by 8-amino-7-oxononanoate synthase: F92_07060.
2) New starting compound: Pimeloyl-CoA => 8-Amino-7-oxononanoate. Pimeloyl-CoA + L-Alanine <=> 8-Amino-7-oxononanoate + CoA + CO2 (R03210, EC 2.3.1.47). Catalysed by 8-amino-7-oxononanoate synthase: F92_07060.
3) 8-Amino-7-oxononanoate => 7,8-Diaminononanoate. S-Adenosyl-L-methionine + 8-Amino-7-oxononanoate <=> S-Adenosyl-4-methylthio-2-oxobutanoate + 7,8-Diaminononanoate (R03231, EC 2.6.1.62). Catalysed by adenosylmethionine---8-amino-7-oxononanoate aminotransferase: F92_07050.
4) 7,8-Diaminononanoate => Dethiobiotin. ATP + 7,8-Diaminononanoate + CO2 <=> ADP + Orthophosphate + Dethiobiotin (R03182, EC 6.3.3.3). Catalysed by dethiobiotin synthetase: F92_07070.
5) Dethiobiotin => Biotin. Dethiobiotin + Sulfur donor + 2 S-Adenosyl-L-methionine + 2 e- + 2 H+ <=> Biotin + 2 L-Methionine + 2 5'-Deoxyadenosine (R01078, EC 2.8.1.6). Catalysed by biotin synthase: F92_07055.

[Further reactions]
- 8-Amino-7-(carboxyamino)nonanoate => Dethiobiotin. 8-Amino-7-(carboxyamino)nonanoate + ATP <=> Dethiobiotin + ADP + Orthophosphate (R12934, EC 6.3.3.3). Catalysed by dethiobiotin synthetase: F92_07070.
- Biotin => Biotinyl-5'-AMP. ATP + Biotin <=> Diphosphate + Biotinyl-5'-AMP (R01074, EC 6.3.4.15). Catalysed by BirA family transcriptional regulator, biotin operon repressor / biotin---[acetyl-CoA-carboxylase] ligase: F92_08780.
- Biotinyl-5'-AMP => Holo-[carboxylase]. Biotinyl-5'-AMP + Apo-[carboxylase] <=> AMP + Holo-[carboxylase] (R05145, EC 6.3.4.15). Catalysed by BirA family transcriptional regulator, biotin operon repressor / biotin---[acetyl-CoA-carboxylase] ligase: F92_08780.

[Modules complete in this genome]
- Biotin biosynthesis, pimeloyl-ACP/CoA => biotin (M00123)
- Pimeloyl-ACP biosynthesis, BioC-BioH pathway, malonyl-ACP => pimeloyl-ACP (M00572)
